MetaCyc:heme b biosynthesis I (aerobic) in an organism or community that the file does not name
Subsystem of Model Exported from COBRA Toolbox (emilpaulitz/PCM), a genome-scale metabolic model of an organism or community that the file does not name. It holds 9 reactions and 7 genes.

1. coproporphyrinogen III oxidase d0, EC 1.3.3.3
   O2, oxygen + 2 H+, proton + Coproporphyrinogen_III + 0.639149 prot_G00358 → 2 H2O, water + Protoporphyrinogen_IX + 2 CO2, carbon dioxide  (chloroplast)
   Genes: ATTaz_0_1G12340
   Rhea 18257, 18258; KEGG R03220; MetaNetX MNXR96880

2. protoporphyrinogen-IX:oxygen oxidoreductase, EC 1.3.3.4
   3 O2, oxygen + Protoporphyrinogen_IX + 2.22153 prot_G00993 → 3 Hydrogen peroxide + Protoporphyrin  (chloroplast)
   Genes: ATTaz_0_4G11980
   Rhea 25576, 25577; KEGG R03222; MetaNetX MNXR195547

3. protoheme ferro-lyase (protoporphyrin-forming), EC 4.98.1.1
   Protoporphyrin + Fe2+ + 183.091 prot_O04921 → Heme + 2 H+, proton  (chloroplast)
   Genes: At2g30390
   Rhea 22584, 22585; KEGG R00310; MetaNetX MNXR99471

4. protoheme ferro-lyase (protoporphyrin-forming) (reversible), EC 4.98.1.1
   Heme + 2 H+, proton + 0.0271164 prot_O04921 → Protoporphyrin + Fe2+  (chloroplast)
   Genes: At2g30390
   Rhea 22584, 22585; KEGG R00310; MetaNetX MNXR99471

5. protoheme ferro-lyase (protoporphyrin-forming), EC 4.98.1.1
   Protoporphyrin + Fe2+ + 40.071 prot_P42043 → Heme + 2 H+, proton  (chloroplast)
   Genes: At5g26030
   Rhea 22584, 22585; KEGG R00310; MetaNetX MNXR99471

6. protoheme ferro-lyase (protoporphyrin-forming) (reversible), EC 4.98.1.1
   Heme + 2 H+, proton + 0.02492 prot_P42043 → Protoporphyrin + Fe2+  (chloroplast)
   Genes: At5g26030
   Rhea 22584, 22585; KEGG R00310; MetaNetX MNXR99471

7. coproporphyrinogen III oxidase d0, EC 1.3.3.3
   O2, oxygen + 2 H+, proton + Coproporphyrinogen_III + 0.592951 prot_G01176 → 2 H2O, water + Protoporphyrinogen_IX + 2 CO2, carbon dioxide  (chloroplast)
   Genes: ATTaz_0_4G13650
   Rhea 18257, 18258; KEGG R03220; MetaNetX MNXR96880

8. uroporphyrinogen III decarboxylase d0, EC 4.1.1.37
   4 H+, proton + Uroporphyrinogen_III + 31.9444 prot_G00593 → Coproporphyrinogen_III + 4 CO2, carbon dioxide  (chloroplast)
   Genes: ATTaz_0_2G39400
   Rhea 19865, 19866; KEGG R03197; MetaNetX MNXR105140

9. uroporphyrinogen III decarboxylase d0, EC 4.1.1.37
   4 H+, proton + Uroporphyrinogen_III + 33.8679 prot_G00844 → Coproporphyrinogen_III + 4 CO2, carbon dioxide  (chloroplast)
   Genes: ATTaz_0_3G24130
   Rhea 19865, 19866; KEGG R03197; MetaNetX MNXR105140

Genes: ATTaz_0_1G12340, ATTaz_0_4G13650, At2g30390, At5g26030, ATTaz_0_4G11980, ATTaz_0_2G39400, ATTaz_0_3G24130